ModelinRefCondition_dscl (SystemsBioinformatics/cbmpy): Nitrogen metabolism
Organism: an organism or community that the file does not name
5 reactions.
The model file names no subsystems; reactions are grouped by the subsystem or pathway that their identifiers have in BiGG, VMH, KEGG or MetaCyc, so a group may be only a fragment of its pathway.

reaction | equation | compartment | EC | gene rule | PMID
NAR_syn: ferredoxin-nitrate reductase | 2 H+ + 2 Reduced ferredoxin + Nitrate => H2O + 2 Oxidized ferredoxin + Nitric acid | cytosol | 1.7.7.2 | - | -
NOR_syn: Ferredoxin-Nitrite Reductase | 8 H+ + 6 Reduced ferredoxin + Nitric acid => 2 H2O + Ammonium + 6 Oxidized ferredoxin | cytosol | 1.7.7.1 | - | -
CYNTAH: Cyanate aminohydrolase | 3 H+ + Bicarbonate + Cyanate => 2 CO2 + Ammonium | cytosol | 4.2.1.104 | - | -
GLMS_syn: L-glutamate_ferredoxin oxidoreductase | 2 H+ + 2-Oxoglutarate + L-Glutamine + 2 Reduced ferredoxin => 2 L-Glutamate + 2 Oxidized ferredoxin | cytosol | 1.4.7.1 | - | -
GLYCL_2: glycine cleavage system, cytosol | NADH + CO2 + Ammonium + 5,10-Methylenetetrahydrofolate => NAD+ + 5,6,7,8-Tetrahydrofolate + Glycine | cytosol | 1.4.4.2, 1.8.1.4, 2.1.2.10 | - | -